One subsystem of GCF_964250425.1 (pascalaldo/bigg_models_data), a genome-scale metabolic model of an organism or community that the file does not name: 3 reactions and 4 genes.
The model file names no subsystems; reactions are grouped by the subsystem or pathway that their identifiers have in BiGG, VMH, KEGG or MetaCyc, so a group may be only a fragment of its pathway.

1. CO2FO
   Carbon monoxide + Oxidized ferredoxin + H2O => CO2 + Reduced ferredoxin + 2 H+  (cytosol)
   Genes: CLOINNGCF_964250425_13940

2. FNRR3
   Oxidized ferredoxin + Hydrogen => Reduced ferredoxin + 2 H+  (cytosol)
   Genes: CLOINNGCF_964250425_06880 or CLOINNGCF_964250425_14635

3. NADH dehydrogenase (ubiquinone-8 & 3.5 protons), EC 1.6.5.3
   4.5 H+ [cytosol] + NADH [cytosol] + Ubiquinone-8 [cytosol] => 3.5 H+ [extracellular space] + NAD+ [cytosol] + Ubiquinol-8 [cytosol]
   Genes: CLOINNGCF_964250425_10995

Subsystem: Oxidoreduction of electron transfer metabolites